Pathway: Biosynthesis of cofactors - Erythrobacter sp. SDW2
KEGG pathway erys01240
Organism: Erythrobacter sp. SDW2 (Prokaryotes > Bacteria > Alphaproteobacteria > Erythrobacter)
Projected from a reference pathway through KEGG orthologs, so not all of it need apply to this organism.
Only part of this genome's gene assignments is listed here.
Class: Pathway map

## Tetrahydrofolate biosynthesis, GTP => THF (module M00126, complete in this genome)
Step 1: GTP => Formamidopyrimidine nucleoside triphosphate. GTP + H2O <=> Formamidopyrimidine nucleoside triphosphate (R00428, EC 3.5.4.16). Catalysed by GTP cyclohydrolase IA: folE (LY632_09770).
Step 2: Formamidopyrimidine nucleoside triphosphate => 2,5-Diaminopyrimidine nucleoside triphosphate. Formamidopyrimidine nucleoside triphosphate + H2O <=> 2,5-Diaminopyrimidine nucleoside triphosphate + Formate (R05046, EC 3.5.4.16). Catalysed by GTP cyclohydrolase IA: folE.
Step 3: 2,5-Diaminopyrimidine nucleoside triphosphate <=> 2,5-Diamino-6-(5'-triphosphoryl-3',4'-trihydroxy-2'-oxopentyl)-amino-4-oxopyrimidine (R05048, EC 3.5.4.16). Catalysed by GTP cyclohydrolase IA: folE.
Step 4: 2,5-Diamino-6-(5'-triphosphoryl-3',4'-trihydroxy-2'-oxopentyl)-amino-4-oxopyrimidine => 7,8-Dihydroneopterin 3'-triphosphate. 7,8-Dihydroneopterin 3'-triphosphate + H2O <=> 2,5-Diamino-6-(5'-triphosphoryl-3',4'-trihydroxy-2'-oxopentyl)-amino-4-oxopyrimidine (R04639, EC 3.5.4.16). Catalysed by GTP cyclohydrolase IA: folE.
Step 5: 7,8-Dihydroneopterin 3'-triphosphate => Dihydroneopterin phosphate. Reaction R04638.
Step 6: Dihydroneopterin phosphate => 7,8-Dihydroneopterin. Reaction R04621.
- Alternative to steps 5-6: 7,8-Dihydroneopterin 3'-triphosphate => 7,8-Dihydroneopterin. 7,8-Dihydroneopterin 3'-triphosphate + 3 H2O <=> 7,8-Dihydroneopterin + 3 Orthophosphate (R04620, EC 3.1.3.1). Catalysed by alkaline phosphatase: LY632_03655; alkaline phosphatase D: LY632_02025, LY632_11920.
Step 7: 7,8-Dihydroneopterin => 6-(Hydroxymethyl)-7,8-dihydropterin. 7,8-Dihydroneopterin <=> Glycolaldehyde + 6-(Hydroxymethyl)-7,8-dihydropterin (R03504, EC 4.1.2.25). Catalysed by 7,8-dihydroneopterin aldolase/epimerase/oxygenase: LY632_11425.
Step 8: 6-(Hydroxymethyl)-7,8-dihydropterin => 6-Hydroxymethyl-7,8-dihydropterin diphosphate. ATP + 6-(Hydroxymethyl)-7,8-dihydropterin <=> AMP + 6-Hydroxymethyl-7,8-dihydropterin diphosphate (R03503, EC 2.7.6.3). Catalysed by 2-amino-4-hydroxy-6-hydroxymethyldihydropteridine diphosphokinase: folK (LY632_04335).
Step 9: From the product of step 7: 6-(Hydroxymethyl)-7,8-dihydropterin => Dihydropteroate. 6-(Hydroxymethyl)-7,8-dihydropterin + 4-Aminobenzoate <=> Dihydropteroate + H2O (R03066, EC 2.5.1.15). Catalysed by dihydropteroate synthase: folP (LY632_11925).
Step 10: From the product of step 8: 6-Hydroxymethyl-7,8-dihydropterin diphosphate => Dihydropteroate. 6-Hydroxymethyl-7,8-dihydropterin diphosphate + 4-Aminobenzoate <=> Diphosphate + Dihydropteroate (R03067, EC 2.5.1.15). Catalysed by dihydropteroate synthase: folP.
Step 11: Dihydropteroate => Dihydrofolate. ATP + Dihydropteroate + L-Glutamate <=> ADP + Orthophosphate + Dihydrofolate (R02237, EC 6.3.2.12, 6.3.2.17). Catalysed by dihydrofolate synthase / folylpolyglutamate synthase: LY632_07175.
Step 12: Dihydrofolate <=> Tetrahydrofolate. Tetrahydrofolate + NAD+ <=> Dihydrofolate + NADH + H+ (R00936, EC 1.5.1.3). Catalysed by dihydrofolate reductase: LY632_03165. Alternatively: Tetrahydrofolate + NADP+ <=> Dihydrofolate + NADPH + H+ (R00939, EC 1.5.1.3). Catalysed by dihydrofolate reductase: LY632_03165.

## Molybdenum cofactor biosynthesis, GTP => molybdenum cofactor (module M00880, complete in this genome)
Step 1: GTP => (8S)-3',8-Cyclo-7,8-dihydroguanosine 5'-triphosphate. GTP + S-Adenosyl-L-methionine + Reduced acceptor <=> (8S)-3',8-Cyclo-7,8-dihydroguanosine 5'-triphosphate + 5'-Deoxyadenosine + L-Methionine + Acceptor (R09394, EC 4.1.99.22). Catalysed by GTP 3',8-cyclase: moaA (LY632_11415).
Step 2: (8S)-3',8-Cyclo-7,8-dihydroguanosine 5'-triphosphate => Precursor Z. (8S)-3',8-Cyclo-7,8-dihydroguanosine 5'-triphosphate + H2O <=> Precursor Z + Diphosphate (R11372, EC 4.6.1.17). Catalysed by cyclic pyranopterin monophosphate synthase: moaC (LY632_08270).
Step 3: Precursor Z => Molybdopterin. Precursor Z + 2 Thiocarboxy-[sulfur-carrier protein] <=> Molybdopterin + 2 Sulfur-carrier protein (R09395, EC 2.8.1.12). Catalysed by molybdopterin synthase catalytic subunit: LY632_11405.
Step 4: Molybdopterin => Adenylated molybdopterin. ATP + Molybdopterin <=> Diphosphate + Adenylated molybdopterin (R09726, EC 2.7.7.75). Catalysed by molybdopterin adenylyltransferase: moaB (LY632_07850).
Step 5: Adenylated molybdopterin => Molybdoenzyme molybdenum cofactor. Adenylated molybdopterin + Molybdate <=> Molybdoenzyme molybdenum cofactor + AMP + H2O (R09735, EC 2.10.1.1). Catalysed by molybdopterin molybdotransferase: LY632_08265.

## Lipoic acid biosynthesis, plants and bacteria, octanoyl-ACP => dihydrolipoyl-E2/H (module M00881, complete in this genome)
Step 1: Octanoyl-[acp] => [Lipoyl-carrier protein E2]-N6-octanoyl-L-lysine. Octanoyl-[acp] + Lipoyl-carrier protein E2 <=> [Lipoyl-carrier protein E2]-N6-octanoyl-L-lysine + Acyl-carrier protein (R12427, EC 2.3.1.181). Catalysed by lipoyl(octanoyl) transferase: lipB (LY632_13400).
Step 2: [Lipoyl-carrier protein E2]-N6-octanoyl-L-lysine => Enzyme N6-(dihydrolipoyl)lysine. [Lipoyl-carrier protein E2]-N6-octanoyl-L-lysine + [Fe-S] cluster scaffold protein carrying a [4Fe-4S]2+ cluster + 2 S-Adenosyl-L-methionine + 2 Reduced [2Fe-2S] ferredoxin + 8 H+ <=> Enzyme N6-(dihydrolipoyl)lysine + [Fe-S] cluster scaffold protein + 2 Hydrogen sulfide + 4 Fe2+ + 2 L-Methionine + 2 5'-Deoxyadenosine + 2 Oxidized [2Fe-2S] ferredoxin (R12423, EC 2.8.1.8). Catalysed by lipoyl synthase: lipA (LY632_08470).
Step 3: From the substrate of step 1: Octanoyl-[acp] => [Glycine cleavage system H]-N6-octanoyl-L-lysine. Octanoyl-[acp] + Glycine cleavage system H <=> [Glycine cleavage system H]-N6-octanoyl-L-lysine + Acyl-carrier protein (R12428, EC 2.3.1.181). Catalysed by lipoyl(octanoyl) transferase: lipB.
Step 4: [Glycine cleavage system H]-N6-octanoyl-L-lysine => Dihydrolipoylprotein. [Glycine cleavage system H]-N6-octanoyl-L-lysine + [Fe-S] cluster scaffold protein carrying a [4Fe-4S]2+ cluster + 2 S-Adenosyl-L-methionine + 2 Reduced [2Fe-2S] ferredoxin + 8 H+ <=> Dihydrolipoylprotein + [Fe-S] cluster scaffold protein + 2 Hydrogen sulfide + 4 Fe2+ + 2 L-Methionine + 2 5'-Deoxyadenosine + 2 Oxidized [2Fe-2S] ferredoxin (R12424, EC 2.8.1.8). Catalysed by lipoyl synthase: lipA.

## Adenine ribonucleotide biosynthesis, IMP => ADP,ATP (module M00049, complete in this genome)
Step 1: IMP => N6-(1,2-Dicarboxyethyl)-AMP. Reaction R01135.
Step 2: N6-(1,2-Dicarboxyethyl)-AMP => AMP. N6-(1,2-Dicarboxyethyl)-AMP <=> Fumarate + AMP (R01083, EC 4.3.2.2). Catalysed by adenylosuccinate lyase: purB (LY632_07225).
Step 3: AMP => ADP. ATP + AMP <=> 2 ADP (R00127, EC 2.7.4.3). Catalysed by adenylate kinase: LY632_06725.
Step 4: ADP => ATP. ATP + NDP <=> ADP + Nucleoside triphosphate (R00331, EC 2.7.4.6). Catalysed by nucleoside-diphosphate kinase: ndk (LY632_05925).

## Pimeloyl-ACP biosynthesis, BioC-BioH pathway, malonyl-ACP => pimeloyl-ACP (module M00572, partly present)
Step 1: Malonyl-[acyl-carrier protein] => Malonyl-[acp] methyl ester. Reaction R09543.
Step 2: Malonyl-[acp] methyl ester => 3-Ketoglutaryl-[acp] methyl ester. Malonyl-[acp] methyl ester + Malonyl-[acyl-carrier protein] <=> 3-Ketoglutaryl-[acp] methyl ester + CO2 + Acyl-carrier protein (R10115, EC 2.3.1.179). Catalysed by 3-oxoacyl-[acyl-carrier-protein] synthase II: fabF (LY632_10275).
Step 3: 3-Ketoglutaryl-[acp] methyl ester => 3-Hydroxyglutaryl-[acp] methyl ester. 3-Ketoglutaryl-[acp] methyl ester + NADPH + H+ <=> 3-Hydroxyglutaryl-[acp] methyl ester + NADP+ (R10116, EC 1.1.1.100). Catalysed by 3-oxoacyl-[acyl-carrier protein] reductase: LY632_01960, LY632_07435, fabG (LY632_07485), LY632_07650.
Step 4: 3-Hydroxyglutaryl-[acp] methyl ester => Enoylglutaryl-[acp] methyl ester. 3-Hydroxyglutaryl-[acp] methyl ester <=> Enoylglutaryl-[acp] methyl ester + H2O (R10117, EC 4.2.1.59). Catalysed by 3-hydroxyacyl-[acyl-carrier-protein] dehydratase: fabZ (LY632_10440).
Step 5: Enoylglutaryl-[acp] methyl ester => Glutaryl-[acp] methyl ester. Enoylglutaryl-[acp] methyl ester + NADPH + H+ <=> Glutaryl-[acp] methyl ester + NADP+ (R10118, EC 1.3.1.10). Catalysed by enoyl-[acyl-carrier protein] reductase I: fabI (LY632_03000).
Step 6: Glutaryl-[acp] methyl ester => 3-Ketopimeloyl-[acp] methyl ester. Glutaryl-[acp] methyl ester + Malonyl-[acyl-carrier protein] <=> 3-Ketopimeloyl-[acp] methyl ester + CO2 + Acyl-carrier protein (R10119, EC 2.3.1.179). Catalysed by 3-oxoacyl-[acyl-carrier-protein] synthase II: fabF.
Step 7: 3-Ketopimeloyl-[acp] methyl ester => 3-Hydroxypimeloyl-[acp] methyl ester. 3-Ketopimeloyl-[acp] methyl ester + NADPH + H+ <=> 3-Hydroxypimeloyl-[acp] methyl ester + NADP+ (R10120, EC 1.1.1.100). Catalysed by 3-oxoacyl-[acyl-carrier protein] reductase: LY632_01960, LY632_07435, fabG, LY632_07650.
Step 8: 3-Hydroxypimeloyl-[acp] methyl ester => Enoylpimeloyl-[acp] methyl ester. 3-Hydroxypimeloyl-[acp] methyl ester <=> Enoylpimeloyl-[acp] methyl ester + H2O (R10121, EC 4.2.1.59). Catalysed by 3-hydroxyacyl-[acyl-carrier-protein] dehydratase: fabZ.
Step 9: Enoylpimeloyl-[acp] methyl ester => Pimeloyl-[acyl-carrier protein] methyl ester. Enoylpimeloyl-[acp] methyl ester + NADPH + H+ <=> Pimeloyl-[acyl-carrier protein] methyl ester + NADP+ (R10122, EC 1.3.1.10). Catalysed by enoyl-[acyl-carrier protein] reductase I: fabI.
Step 10: Pimeloyl-[acyl-carrier protein] methyl ester => Pimeloyl-[acyl-carrier protein]. Reaction R09725.

## Heme biosynthesis, plants and bacteria, glutamate => heme (module M00121, partly present)
Step 1: L-Glutamate => L-Glutamyl-tRNA(Glu). tRNA(Glu) + L-Glutamate + ATP <=> L-Glutamyl-tRNA(Glu) + Diphosphate + AMP (R05578, EC 6.1.1.17). Catalysed by glutamyl-tRNA synthetase: gltX (LY632_01215), gltX (LY632_08250).
Step 2: L-Glutamyl-tRNA(Glu) => (S)-4-Amino-5-oxopentanoate. Reaction R04109.
Step 3: (S)-4-Amino-5-oxopentanoate => 5-Aminolevulinate. Reaction R02272.
Step 4: 5-Aminolevulinate => Porphobilinogen. 2 5-Aminolevulinate <=> Porphobilinogen + 2 H2O (R00036, EC 4.2.1.24). Catalysed by porphobilinogen synthase: hemB (LY632_02770).
Step 5: Porphobilinogen => Hydroxymethylbilane. 4 Porphobilinogen + H2O <=> Hydroxymethylbilane + 4 Ammonia (R00084, EC 2.5.1.61). Catalysed by hydroxymethylbilane synthase: hemC (LY632_05605).
Step 6: Hydroxymethylbilane => Uroporphyrinogen III. Reaction R03165.
Step 7: Uroporphyrinogen III => Coproporphyrinogen III. Uroporphyrinogen III <=> Coproporphyrinogen III + 4 CO2 (R03197, EC 4.1.1.37). Catalysed by uroporphyrinogen decarboxylase: hemE (LY632_02600).
Step 8: Coproporphyrinogen III => Protoporphyrinogen IX. Coproporphyrinogen III + Oxygen <=> Protoporphyrinogen IX + 2 CO2 + 2 H2O (R03220, EC 1.3.3.3). Catalysed by coproporphyrinogen III oxidase: hemF (LY632_05175).
Step 9: Protoporphyrinogen IX => Protoporphyrin. Reaction R03222 or R09489 or R12605.
Step 10: Protoporphyrin => Heme. Protoporphyrin + Fe2+ <=> Heme + 2 H+ (R00310, EC 4.98.1.1). Catalysed by protoporphyrin/coproporphyrin ferrochelatase: hemH (LY632_04290).

## Pyrimidine ribonucleotide biosynthesis, UMP => UDP/UTP,CDP/CTP (module M00052, partly present)
Step 1: UMP <=> UDP. ATP + UMP <=> ADP + UDP (R00158, EC 2.7.4.22). Catalysed by uridylate kinase: pyrH (LY632_10480).
Step 2: UDP <=> UTP. ATP + UDP <=> ADP + UTP (R00156, EC 2.7.4.6). Catalysed by nucleoside-diphosphate kinase: ndk.
Step 3: UTP => CTP. Reaction R00571 or R00573.
Step 4: CTP <=> CDP. ATP + CDP <=> ADP + CTP (R00570, EC 2.7.4.6). Catalysed by nucleoside-diphosphate kinase: ndk.

## NAD biosynthesis, aspartate => quinolinate => NAD (module M00115, partly present)
Step 1: L-Aspartate => Iminoaspartate. L-Aspartate + Oxygen <=> Iminoaspartate + Hydrogen peroxide (R00481, EC 1.4.3.16). Catalysed by L-aspartate oxidase: nadB (LY632_03980).
Step 2: Iminoaspartate => Quinolinate. Quinolinate + 2 H2O + Orthophosphate <=> Iminoaspartate + Glycerone phosphate (R04292, EC 2.5.1.72). Catalysed by quinolinate synthase: nadA (LY632_13370).
Step 3: Quinolinate => Nicotinate D-ribonucleotide. Nicotinate D-ribonucleotide + Diphosphate + CO2 <=> Quinolinate + 5-Phospho-alpha-D-ribose 1-diphosphate (R03348, EC 2.4.2.19). Catalysed by nicotinate-nucleotide pyrophosphorylase (carboxylating): nadC (LY632_02285).
Step 4: Nicotinate D-ribonucleotide => Deamino-NAD+. Reaction R03005.
Step 5: Deamino-NAD+ => NAD+. Reaction R00189 or R00257.

## Thiamine biosynthesis, archaea, AIR (+ NAD+) => TMP/TPP (module M00896, partly present)
Step 1: Glycine + NAD+ => ADP-5-ethyl-4-methylthiazole-2-carboxylate. Reaction R12026.
Step 2: ADP-5-ethyl-4-methylthiazole-2-carboxylate => 2-(2-Carboxy-4-methylthiazol-5-yl)ethyl phosphate. Reaction R10711.
Step 3: New starting compound: Aminoimidazole ribotide => 4-Amino-2-methyl-5-(phosphooxymethyl)pyrimidine. Aminoimidazole ribotide + S-Adenosyl-L-methionine <=> 4-Amino-2-methyl-5-(phosphooxymethyl)pyrimidine + 5'-Deoxyadenosine + L-Methionine + Formate + CO (R03472, EC 4.1.99.17). Catalysed by phosphomethylpyrimidine synthase: thiC (LY632_04780).
Step 4: 4-Amino-2-methyl-5-(phosphooxymethyl)pyrimidine => 4-Amino-5-hydroxymethyl-2-methylpyrimidine diphosphate. ATP + 4-Amino-2-methyl-5-(phosphooxymethyl)pyrimidine <=> ADP + 4-Amino-5-hydroxymethyl-2-methylpyrimidine diphosphate (R04509, EC 2.7.4.7). Catalysed by hydroxymethylpyrimidine/phosphomethylpyrimidine kinase: thiD (LY632_13985).
Step 5: 4-Amino-5-hydroxymethyl-2-methylpyrimidine diphosphate + 2-(2-Carboxy-4-methylthiazol-5-yl)ethyl phosphate => Thiamin monophosphate. Reaction R10712.
Step 6: Thiamin monophosphate => Thiamin diphosphate. ATP + Thiamin monophosphate <=> ADP + Thiamin diphosphate (R00617, EC 2.7.4.16). Catalysed by thiamine-monophosphate kinase: thiL (LY632_11630).

## Further reactions
- Uroporphyrinogen III => Precorrin 2. 2 S-Adenosyl-L-methionine + Uroporphyrinogen III <=> 2 S-Adenosyl-L-homocysteine + Precorrin 2 (R03194, EC 2.1.1.107). Catalysed by uroporphyrin-III C-methyltransferase: cobA (LY632_00990).
- Hydrogenobyrinate a,c diamide => Cob(II)yrinate a,c diamide. Hydrogenobyrinate a,c diamide + Cobalt ion + ATP + H2O <=> Cob(II)yrinate a,c diamide + Orthophosphate + ADP + H+ (R05227, EC 6.6.1.2). Catalysed by cobaltochelatase CobS: cobS (LY632_11530); cobaltochelatase CobT: cobT (LY632_06100).
- GTP => 2,5-Diamino-6-(5-phospho-D-ribosylamino)pyrimidin-4(3H)-one. GTP + 4 H2O <=> Formate + 2,5-Diamino-6-(5-phospho-D-ribosylamino)pyrimidin-4(3H)-one + 2 Orthophosphate (R00425, EC 3.5.4.25). Catalysed by GTP cyclohydrolase II: ribA (LY632_03645); 3,4-dihydroxy 2-butanone 4-phosphate synthase / GTP cyclohydrolase II: LY632_00550, ribB (LY632_08985).
- 2,5-Diamino-6-(5-phospho-D-ribosylamino)pyrimidin-4(3H)-one => 5-Amino-6-(5'-phosphoribosylamino)uracil. 2,5-Diamino-6-(5-phospho-D-ribosylamino)pyrimidin-4(3H)-one + H2O <=> 5-Amino-6-(5'-phosphoribosylamino)uracil + Ammonia (R03459, EC 3.5.4.26). Catalysed by diaminohydroxyphosphoribosylaminopyrimidine deaminase / 5-amino-6-(5-phosphoribosylamino)uracil reductase: ribD (LY632_13695).
- 5-Amino-6-(5'-phosphoribosylamino)uracil => 5-Amino-6-(5'-phospho-D-ribitylamino)uracil. 5-Amino-6-(5'-phospho-D-ribitylamino)uracil + NADP+ <=> 5-Amino-6-(5'-phosphoribosylamino)uracil + NADPH + H+ (R03458, EC 1.1.1.193). Catalysed by diaminohydroxyphosphoribosylaminopyrimidine deaminase / 5-amino-6-(5-phosphoribosylamino)uracil reductase: ribD.
- D-Ribulose 5-phosphate => L-3,4-Dihydroxybutan-2-one 4-phosphate. D-Ribulose 5-phosphate <=> L-3,4-Dihydroxybutan-2-one 4-phosphate + Formate (R07281, EC 4.1.99.12). Catalysed by 3,4-dihydroxy 2-butanone 4-phosphate synthase / GTP cyclohydrolase II: LY632_00550, ribB.
- 5-Amino-6-(1-D-ribitylamino)uracil + L-3,4-Dihydroxybutan-2-one 4-phosphate => 6,7-Dimethyl-8-(D-ribityl)lumazine. 5-Amino-6-(1-D-ribitylamino)uracil + L-3,4-Dihydroxybutan-2-one 4-phosphate <=> 6,7-Dimethyl-8-(D-ribityl)lumazine + 2 H2O + Orthophosphate (R04457, EC 2.5.1.78). Catalysed by 6,7-dimethyl-8-ribityllumazine synthase: ribH (LY632_08990).
- 4-Hydroxybenzoate + all-trans-Polyprenyl diphosphate => 4-Hydroxy-3-polyprenylbenzoate. all-trans-Polyprenyl diphosphate + 4-Hydroxybenzoate <=> 4-Hydroxy-3-polyprenylbenzoate + Diphosphate (R05000, EC 2.5.1.39). Catalysed by 4-hydroxybenzoate polyprenyltransferase: ubiA (LY632_11280).
- 2-Polyprenyl-6-hydroxyphenol => 2-Polyprenyl-6-methoxyphenol. 2-Polyprenyl-6-hydroxyphenol + S-Adenosyl-L-methionine <=> 2-Polyprenyl-6-methoxyphenol + S-Adenosyl-L-homocysteine (R08769, EC 2.1.1.222). Catalysed by 2-polyprenyl-6-hydroxyphenyl methylase / 3-demethylubiquinone-9 3-methyltransferase: ubiG (LY632_01135).
- 3-Demethylubiquinol => Ubiquinol. S-Adenosyl-L-methionine + 3-Demethylubiquinol <=> S-Adenosyl-L-homocysteine + Ubiquinol (R12657, EC 2.1.1.64). Catalysed by 2-polyprenyl-6-hydroxyphenyl methylase / 3-demethylubiquinone-9 3-methyltransferase: ubiG.
- Coproporphyrin III => Fe-coproporphyrin III. Fe-coproporphyrin III + 2 H+ <=> Coproporphyrin III + Fe2+ (R11329, EC 4.99.1.9). Catalysed by protoporphyrin/coproporphyrin ferrochelatase: hemH.
- 3-Hydroxy-L-kynurenine => 3-Hydroxyanthranilate. 3-Hydroxy-L-kynurenine + H2O <=> 3-Hydroxyanthranilate + L-Alanine (R02668, EC 3.7.1.3). Catalysed by kynureninase: kynU (LY632_01515).
- Glycine => 5-Aminolevulinate. Succinyl-CoA + Glycine <=> 5-Aminolevulinate + CoA + CO2 (R00830, EC 2.3.1.37). Catalysed by 5-aminolevulinate synthase: hemA (LY632_00325), hemA (LY632_09990).
- O-Phospho-4-hydroxy-L-threonine => 2-Amino-3-oxo-4-phosphonooxybutyrate. O-Phospho-4-hydroxy-L-threonine + NAD+ <=> 2-Amino-3-oxo-4-phosphonooxybutyrate + NADH + H+ (R05681, EC 1.1.1.262). Catalysed by 4-hydroxythreonine-4-phosphate dehydrogenase: pdxA (LY632_05890).
- 2-Amino-3-oxo-4-phosphonooxybutyrate => 3-Amino-2-oxopropyl phosphate. 2-Amino-3-oxo-4-phosphonooxybutyrate <=> 3-Amino-2-oxopropyl phosphate + CO2 (R07406, EC 1.1.1.262). Catalysed by 4-hydroxythreonine-4-phosphate dehydrogenase: pdxA.
- 3-Methyl-2-oxobutanoic acid => 2-Dehydropantoate. 5,10-Methylenetetrahydrofolate + 3-Methyl-2-oxobutanoic acid + H2O <=> Tetrahydrofolate + 2-Dehydropantoate (R01226, EC 2.1.2.11). Catalysed by 3-methyl-2-oxobutanoate hydroxymethyltransferase: panB (LY632_09415).
- Pantetheine 4'-phosphate => Dephospho-CoA. ATP + Pantetheine 4'-phosphate <=> Diphosphate + Dephospho-CoA (R03035, EC 2.7.7.3). Catalysed by pantetheine-phosphate adenylyltransferase: coaD (LY632_09190).
- Thiamin monophosphate => Thiamine. Thiamin monophosphate + H2O <=> Thiamine + Orthophosphate (R02135, EC 3.1.3.1). Catalysed by alkaline phosphatase: LY632_03655.
- L-Glutamine => Carbamoyl phosphate. 2 ATP + L-Glutamine + HCO3- + H2O <=> 2 ADP + Orthophosphate + L-Glutamate + Carbamoyl phosphate (R00575, EC 6.3.5.5). Catalysed by carbamoyl-phosphate synthase large subunit: carB (LY632_09060); carbamoyl-phosphate synthase small subunit: carA (LY632_09070).
- Orotate + 5-Phospho-alpha-D-ribose 1-diphosphate => Orotidine 5'-phosphate. Orotidine 5'-phosphate + Diphosphate <=> Orotate + 5-Phospho-alpha-D-ribose 1-diphosphate (R01870, EC 2.4.2.10). Catalysed by orotate phosphoribosyltransferase: pyrE (LY632_11475).
- Orotidine 5'-phosphate => UMP. Orotidine 5'-phosphate <=> UMP + CO2 (R00965, EC 4.1.1.23). Catalysed by orotidine-5'-phosphate decarboxylase: pyrF (LY632_07215).
- Dethiobiotin => Biotin. Dethiobiotin + Sulfur donor + 2 S-Adenosyl-L-methionine + 2 e- + 2 H+ <=> Biotin + 2 L-Methionine + 2 5'-Deoxyadenosine (R01078, EC 2.8.1.6). Catalysed by biotin synthase: bioB (LY632_09855).
- (R)-Pantoate + beta-Alanine => Pantothenate. ATP + (R)-Pantoate + beta-Alanine <=> AMP + Diphosphate + Pantothenate (R02473, EC 6.3.2.1). Catalysed by pantoate--beta-alanine ligase: panC (LY632_03295).
- Dephospho-CoA => CoA. ATP + Dephospho-CoA <=> ADP + CoA (R00130, EC 2.7.1.24). Catalysed by dephospho-CoA kinase: coaE (LY632_02580).
- 5,10-Methylenetetrahydrofolate <=> 5,10-Methenyltetrahydrofolate. 5,10-Methylenetetrahydrofolate + NADP+ <=> 5,10-Methenyltetrahydrofolate + NADPH (R01220, EC 1.5.1.5). Catalysed by methylenetetrahydrofolate dehydrogenase (NADP+) / methenyltetrahydrofolate cyclohydrolase: folD (LY632_04085).
- 5,10-Methenyltetrahydrofolate <=> 10-Formyltetrahydrofolate. 5,10-Methenyltetrahydrofolate + H2O <=> 10-Formyltetrahydrofolate + H+ (R01655, EC 3.5.4.9). Catalysed by methylenetetrahydrofolate dehydrogenase (NADP+) / methenyltetrahydrofolate cyclohydrolase: folD.
- gamma-L-Glutamyl-L-cysteine => Glutathione. ATP + gamma-L-Glutamyl-L-cysteine + Glycine <=> ADP + Orthophosphate + Glutathione (R00497, EC 6.3.2.3). Catalysed by glutathione synthase: gshB (LY632_08760).
- Chorismate => 4-Amino-4-deoxychorismate. Chorismate + L-Glutamine <=> 4-Amino-4-deoxychorismate + L-Glutamate (R01716, EC 2.6.1.85). Catalysed by para-aminobenzoate synthetase / 4-amino-4-deoxychorismate lyase: pabB (LY632_03680).
- 4-Amino-4-deoxychorismate => 4-Aminobenzoate. 4-Amino-4-deoxychorismate <=> 4-Aminobenzoate + Pyruvate (R05553, EC 4.1.3.38). Catalysed by para-aminobenzoate synthetase / 4-amino-4-deoxychorismate lyase: pabB.
- GTP => 7,8-Dihydroneopterin 3'-triphosphate. GTP + H2O <=> 7,8-Dihydroneopterin 3'-triphosphate + Formate (R00424, EC 3.5.4.16). Catalysed by GTP cyclohydrolase IA: folE.
- Dihydrofolate <=> Folate. Dihydrofolate + NAD+ <=> Folate + NADH + H+ (R02235, EC 1.5.1.3). Catalysed by dihydrofolate reductase: LY632_03165.
- Folate => Tetrahydrofolate. Tetrahydrofolate + 2 NAD+ <=> Folate + 2 NADH + 2 H+ (R00937, EC 1.5.1.3). Catalysed by dihydrofolate reductase: LY632_03165.
- Tetrahydrofolate <=> THF-L-glutamate. ATP + Tetrahydrofolate + L-Glutamate <=> ADP + Orthophosphate + THF-L-glutamate (R00942, EC 6.3.2.17). Catalysed by dihydrofolate synthase / folylpolyglutamate synthase: LY632_07175.
- Folate => Tetrahydrofolate. Tetrahydrofolate + 2 NADP+ <=> Folate + 2 NADPH + 2 H+ (R00940, EC 1.5.1.3). Catalysed by dihydrofolate reductase: LY632_03165.
- Dihydrofolate <=> Folate. Dihydrofolate + NADP+ <=> Folate + NADPH + H+ (R02236, EC 1.5.1.3). Catalysed by dihydrofolate reductase: LY632_03165.
- 4-Amino-5-hydroxymethyl-2-methylpyrimidine => 4-Amino-2-methyl-5-(phosphooxymethyl)pyrimidine. ATP + 4-Amino-5-hydroxymethyl-2-methylpyrimidine <=> ADP + 4-Amino-2-methyl-5-(phosphooxymethyl)pyrimidine (R03471, EC 2.7.1.49). Catalysed by hydroxymethylpyrimidine/phosphomethylpyrimidine kinase: thiD.
- Enzyme N6-(dihydrolipoyl)lysine <=> Enzyme N6-(lipoyl)lysine. Enzyme N6-(dihydrolipoyl)lysine + NAD+ <=> Enzyme N6-(lipoyl)lysine + NADH + H+ (R07618, EC 1.8.1.4). Catalysed by dihydrolipoyl dehydrogenase: lpdA (LY632_06810), lpdA (LY632_08615).
- L-Methionine => S-Adenosyl-L-methionine. Orthophosphate + Diphosphate + S-Adenosyl-L-methionine <=> ATP + L-Methionine + H2O (R00177, EC 2.5.1.6). Catalysed by S-adenosylmethionine synthetase: metK (LY632_01380).
- 3-(4-Hydroxyphenyl)pyruvate => Homogentisate. 3-(4-Hydroxyphenyl)pyruvate + Oxygen <=> Homogentisate + CO2 (R02521, EC 1.13.11.27). Catalysed by 4-hydroxyphenylpyruvate dioxygenase: hppD (LY632_08375).
- 7,8-Dihydrobiopterin => Tetrahydrobiopterin. Tetrahydrobiopterin + NADP+ <=> 7,8-Dihydrobiopterin + NADPH + H+ (R11765, EC 1.5.1.3). Catalysed by dihydrofolate reductase: LY632_03165.
- THF-polyglutamate <=> THF-polyglutamate. ATP + THF-polyglutamate(n) + L-Glutamate <=> ADP + Orthophosphate + THF-polyglutamate(n+1) (R04241, EC 6.3.2.17). Catalysed by dihydrofolate synthase / folylpolyglutamate synthase: LY632_07175.

## Modules complete in this genome
- Tetrahydrofolate biosynthesis, GTP => THF (M00126)
- Adenine ribonucleotide biosynthesis, IMP => ADP,ATP (M00049)
- Coenzyme A biosynthesis, pantothenate => CoA (M00120)
- Lipoic acid biosynthesis, plants and bacteria, octanoyl-ACP => dihydrolipoyl-E2/H (M00881)
- Molybdenum cofactor biosynthesis, GTP => molybdenum cofactor (M00880)
